Ascorbate and aldarate metabolism in Lacticaseibacillus rhamnosus
Subsystem of Lactobacillus rhamnosus strain 308 (Tjmoutinho/Lactobacillus), a genome-scale metabolic model of Lacticaseibacillus rhamnosus. It holds 3 reactions and 4 genes.
The model file names no subsystems; reactions are grouped by the subsystem or pathway that their identifiers have in BiGG, VMH, KEGG or MetaCyc, so a group may be only a fragment of its pathway.

reaction | equation | compartment | EC | gene rule | PMID
rxn03887_c: galactarate hydro-lyase (5-dehydro-4-deoxy-D-glucarate-forming) | D-Mucic acid → H2O + 5-Dehydro-4-deoxy-D-glucarate | cytosol | 4.2.1.42 | 47715__SBML_DOTXSBML_DOT__peg_._3117 | -
rxn07492_c: L-ascorbate 6-phosphate lactonase | H2O + L-Ascorbate 6-phosphate → 3-keto-L-gulonate-6-phosphate | cytosol | 3.1.1.- | 47715__SBML_DOTXSBML_DOT__peg_._1034 or 47715__SBML_DOTXSBML_DOT__peg_._2033 | -
rxn07493_c: rxn07493 | Phosphate + H+ + GDP-L-galactose ⇌ GDP + L-Galactose 1-phosphate | cytosol | 2.7.7.-, 2.7.7.69 | 47715__SBML_DOTXSBML_DOT__peg_._1112 | -

Genes: 47715__SBML_DOTXSBML_DOT__peg_._3117, 47715__SBML_DOTXSBML_DOT__peg_._1034, 47715__SBML_DOTXSBML_DOT__peg_._2033, 47715__SBML_DOTXSBML_DOT__peg_._1112